Phospholipid Biosynthesis CL(14:1(9Z)/16:0/14:1(11Z)/16:0) (PW760251)

Organism: Escherichia coli
Category: Metabolic

Description
Phospholipids are membrane components in E. coli. The major phospholipids of E. coli are phosphatidylethanolamine, phosphatidylglycerol and cardiolipin. All phospholipids contain sn-glycerol-3-phosphate esterified with fatty acids at the sn-1 and sn-2 positions. The reaction starts from a glycerone phosphate (dihydroxyacetone phosphate) produced in glycolysis. The glycerone phosphate is transformed to a sn-glycerol 3-phosphate (glycerol 3 phosphate) by NADPH driven glycerol-3-phosphate dehydrogenase. Sn-glycerol 3-phosphate is transformed to a 1-acyl-sn-glycerol 3-phosphate(1-oleyl-2-lyso-phosphatidate , 1-palmitoylglycerol 3-phosphate , 1-stearoyl-sn-glycerol 3-phosphate). This can be achieve by a sn-glycerol-3-phosphate 1-0-acyltransferase that interacts either with a long-chain acyl-CoA or with an acyl-[acp]. The 1-acyl-sn-glycerol 3-phosphate is transformed into a 1,2-diacyl-sn-glycerol 3-phosphate through a 1-acylglycerol-3-phosphate O-acyltransferase. This compound is then converted into a CPD-diacylglycerol through a CTP (phosphatidate cytididyltransferase. CPD-diacylglycerol can be transformed either to a L-1-phosphatidylserine or a L-1-phosphatidylglycerol-phosphate through a phosphatidylserine synthase or a phosphatidylglycerophosphate synthase respectively. The L-1-phosphatidylserine transforms into L-1-phosphatidylethanolamine through a phosphatidylserine decarboxylase, o the other hand L-1-phosphatidylglycerol-phosphate gets transformed into a L-1-phosphatidyl-glycerol through a phosphatidylglycerophosphatase. These 2 products combines produce a cardiolipin and a ethanolamine. The L-1 phosphatidyl-glycerol can also interact with cardiolipin synthase resulting in a glycerol and a cardiolipin.

References
PMID 26443744